modelSCE_PH20 (edkerk/pcSecYeastSpecies): Reactions with no subsystem (part 100 of 132)
Organism: Saccharomyces cerevisiae S288C
21264 reactions and 874 genes.

reaction | equation | compartment | EC | gene rule | PMID
r_YHR020W_peptide_translation | 2758 H2O + 1379 ATP + 1379 GTP + 54 Ala-tRNA(Ala) + 26 Arg-tRNA(Arg) + 25 Asn-tRNA(Asn) + 38 Asp-tRNA(Asp) + 9 Cys-tRNA(Cys) + 31 Gln-tRNA(Gln) + 56 Glu-tRNA(Glu) + 39 Gly-tRNA(Gly) + 13 His-tRNA(His) + 38 Ile-tRNA(Ile) + 48 Leu-tRNA(Leu) + 60 Lys-tRNA(Lys) + 15 Met-tRNA(Met) + 32 Phe-tRNA(Phe) + 37 Pro-tRNA(Pro) + 47 Ser-tRNA(Ser) + 33 Thr-tRNA(Thr) + 12 Trp-tRNA(Trp) + 21 Tyr-tRNA(Tyr) + 55 Val-tRNA(Val) -> 2758 H+ + 2758 phosphate + 1379 ADP + 1379 GDP + 54 tRNA(Ala) + 26 tRNA(Arg) + 25 tRNA(Asn) + 38 tRNA(Asp) + 9 tRNA(Cys) + 31 tRNA(Gln) + 56 tRNA(Glu) + 39 tRNA(Gly) + 13 tRNA(His) + 38 tRNA(Ile) + 48 tRNA(Leu) + 60 tRNA(Lys) + 15 tRNA(Met) + 32 tRNA(Phe) + 37 tRNA(Pro) + 47 tRNA(Ser) + 33 tRNA(Thr) + 12 tRNA(Trp) + 21 tRNA(Tyr) + 55 tRNA(Val) + YHR020W_peptide | cytoplasm | - | - | -
r_YHR025W_peptide_translation | 1434 H2O + 717 ATP + 717 GTP + 27 Ala-tRNA(Ala) + 17 Arg-tRNA(Arg) + 17 Asn-tRNA(Asn) + 17 Asp-tRNA(Asp) + 8 Cys-tRNA(Cys) + 14 Gln-tRNA(Gln) + 20 Glu-tRNA(Glu) + 28 Gly-tRNA(Gly) + 4 His-tRNA(His) + 24 Ile-tRNA(Ile) + 40 Leu-tRNA(Leu) + 13 Lys-tRNA(Lys) + 8 Met-tRNA(Met) + 10 Phe-tRNA(Phe) + 29 Pro-tRNA(Pro) + 24 Ser-tRNA(Ser) + 22 Thr-tRNA(Thr) + 2 Trp-tRNA(Trp) + 11 Tyr-tRNA(Tyr) + 23 Val-tRNA(Val) -> 1434 H+ + 1434 phosphate + 717 ADP + 717 GDP + 27 tRNA(Ala) + 17 tRNA(Arg) + 17 tRNA(Asn) + 17 tRNA(Asp) + 8 tRNA(Cys) + 14 tRNA(Gln) + 20 tRNA(Glu) + 28 tRNA(Gly) + 4 tRNA(His) + 24 tRNA(Ile) + 40 tRNA(Leu) + 13 tRNA(Lys) + 8 tRNA(Met) + 10 tRNA(Phe) + 29 tRNA(Pro) + 24 tRNA(Ser) + 22 tRNA(Thr) + 2 tRNA(Trp) + 11 tRNA(Tyr) + 23 tRNA(Val) + YHR025W_peptide | cytoplasm | - | - | -
r_YHR026W_peptide_translation | 858 H2O + 429 ATP + 429 GTP + 21 Ala-tRNA(Ala) + 3 Arg-tRNA(Arg) + 7 Asn-tRNA(Asn) + 6 Asp-tRNA(Asp) + 3 Cys-tRNA(Cys) + Gln-tRNA(Gln) + 5 Glu-tRNA(Glu) + 24 Gly-tRNA(Gly) + 2 His-tRNA(His) + 25 Ile-tRNA(Ile) + 25 Leu-tRNA(Leu) + 10 Lys-tRNA(Lys) + 7 Met-tRNA(Met) + 13 Phe-tRNA(Phe) + 2 Pro-tRNA(Pro) + 20 Ser-tRNA(Ser) + 11 Thr-tRNA(Thr) + 3 Trp-tRNA(Trp) + 9 Tyr-tRNA(Tyr) + 17 Val-tRNA(Val) -> 858 H+ + 858 phosphate + 429 ADP + 429 GDP + 21 tRNA(Ala) + 3 tRNA(Arg) + 7 tRNA(Asn) + 6 tRNA(Asp) + 3 tRNA(Cys) + tRNA(Gln) + 5 tRNA(Glu) + 24 tRNA(Gly) + 2 tRNA(His) + 25 tRNA(Ile) + 25 tRNA(Leu) + 10 tRNA(Lys) + 7 tRNA(Met) + 13 tRNA(Phe) + 2 tRNA(Pro) + 20 tRNA(Ser) + 11 tRNA(Thr) + 3 tRNA(Trp) + 9 tRNA(Tyr) + 17 tRNA(Val) + YHR026W_peptide | cytoplasm | - | - | -
r_YHR037W_peptide_translation | 2306 H2O + 1153 ATP + 1153 GTP + 47 Ala-tRNA(Ala) + 21 Arg-tRNA(Arg) + 31 Asn-tRNA(Asn) + 34 Asp-tRNA(Asp) + 5 Cys-tRNA(Cys) + 23 Gln-tRNA(Gln) + 31 Glu-tRNA(Glu) + 39 Gly-tRNA(Gly) + 9 His-tRNA(His) + 34 Ile-tRNA(Ile) + 44 Leu-tRNA(Leu) + 42 Lys-tRNA(Lys) + 13 Met-tRNA(Met) + 34 Phe-tRNA(Phe) + 30 Pro-tRNA(Pro) + 41 Ser-tRNA(Ser) + 28 Thr-tRNA(Thr) + 6 Trp-tRNA(Trp) + 29 Tyr-tRNA(Tyr) + 35 Val-tRNA(Val) -> 2306 H+ + 2306 phosphate + 1153 ADP + 1153 GDP + 47 tRNA(Ala) + 21 tRNA(Arg) + 31 tRNA(Asn) + 34 tRNA(Asp) + 5 tRNA(Cys) + 23 tRNA(Gln) + 31 tRNA(Glu) + 39 tRNA(Gly) + 9 tRNA(His) + 34 tRNA(Ile) + 44 tRNA(Leu) + 42 tRNA(Lys) + 13 tRNA(Met) + 34 tRNA(Phe) + 30 tRNA(Pro) + 41 tRNA(Ser) + 28 tRNA(Thr) + 6 tRNA(Trp) + 29 tRNA(Tyr) + 35 tRNA(Val) + YHR037W_peptide | cytoplasm | - | - | -
r_YHR039C_A_peptide_translation | 462 H2O + 231 ATP + 231 GTP + 14 Ala-tRNA(Ala) + 2 Arg-tRNA(Arg) + 3 Asn-tRNA(Asn) + 6 Asp-tRNA(Asp) + 7 Gln-tRNA(Gln) + 15 Glu-tRNA(Glu) + 6 Gly-tRNA(Gly) + 2 His-tRNA(His) + 10 Ile-tRNA(Ile) + 8 Leu-tRNA(Leu) + 22 Lys-tRNA(Lys) + 2 Met-tRNA(Met) + Phe-tRNA(Phe) + Pro-tRNA(Pro) + 4 Ser-tRNA(Ser) + 3 Thr-tRNA(Thr) + 2 Tyr-tRNA(Tyr) + 7 Val-tRNA(Val) -> 462 H+ + 462 phosphate + 231 ADP + 231 GDP + 14 tRNA(Ala) + 2 tRNA(Arg) + 3 tRNA(Asn) + 6 tRNA(Asp) + 7 tRNA(Gln) + 15 tRNA(Glu) + 6 tRNA(Gly) + 2 tRNA(His) + 10 tRNA(Ile) + 8 tRNA(Leu) + 22 tRNA(Lys) + 2 tRNA(Met) + tRNA(Phe) + tRNA(Pro) + 4 tRNA(Ser) + 3 tRNA(Thr) + 2 tRNA(Tyr) + 7 tRNA(Val) + YHR039C_A_peptide | cytoplasm | - | - | -
r_YHR042W_peptide_translation | 2770 H2O + 1385 ATP + 1385 GTP + 48 Ala-tRNA(Ala) + 21 Arg-tRNA(Arg) + 44 Asn-tRNA(Asn) + 47 Asp-tRNA(Asp) + 4 Cys-tRNA(Cys) + 22 Gln-tRNA(Gln) + 42 Glu-tRNA(Glu) + 43 Gly-tRNA(Gly) + 12 His-tRNA(His) + 37 Ile-tRNA(Ile) + 66 Leu-tRNA(Leu) + 44 Lys-tRNA(Lys) + 14 Met-tRNA(Met) + 37 Phe-tRNA(Phe) + 36 Pro-tRNA(Pro) + 54 Ser-tRNA(Ser) + 38 Thr-tRNA(Thr) + 5 Trp-tRNA(Trp) + 27 Tyr-tRNA(Tyr) + 51 Val-tRNA(Val) -> 2770 H+ + 2770 phosphate + 1385 ADP + 1385 GDP + 48 tRNA(Ala) + 21 tRNA(Arg) + 44 tRNA(Asn) + 47 tRNA(Asp) + 4 tRNA(Cys) + 22 tRNA(Gln) + 42 tRNA(Glu) + 43 tRNA(Gly) + 12 tRNA(His) + 37 tRNA(Ile) + 66 tRNA(Leu) + 44 tRNA(Lys) + 14 tRNA(Met) + 37 tRNA(Phe) + 36 tRNA(Pro) + 54 tRNA(Ser) + 38 tRNA(Thr) + 5 tRNA(Trp) + 27 tRNA(Tyr) + 51 tRNA(Val) + YHR042W_peptide | cytoplasm | - | - | -
r_YHR043C_peptide_translation | 990 H2O + 495 ATP + 495 GTP + 16 Ala-tRNA(Ala) + 7 Arg-tRNA(Arg) + 11 Asn-tRNA(Asn) + 22 Asp-tRNA(Asp) + 3 Cys-tRNA(Cys) + 9 Gln-tRNA(Gln) + 11 Glu-tRNA(Glu) + 17 Gly-tRNA(Gly) + 3 His-tRNA(His) + 10 Ile-tRNA(Ile) + 25 Leu-tRNA(Leu) + 22 Lys-tRNA(Lys) + 6 Met-tRNA(Met) + 11 Phe-tRNA(Phe) + 11 Pro-tRNA(Pro) + 15 Ser-tRNA(Ser) + 16 Thr-tRNA(Thr) + 3 Trp-tRNA(Trp) + 6 Tyr-tRNA(Tyr) + 23 Val-tRNA(Val) -> 990 H+ + 990 phosphate + 495 ADP + 495 GDP + 16 tRNA(Ala) + 7 tRNA(Arg) + 11 tRNA(Asn) + 22 tRNA(Asp) + 3 tRNA(Cys) + 9 tRNA(Gln) + 11 tRNA(Glu) + 17 tRNA(Gly) + 3 tRNA(His) + 10 tRNA(Ile) + 25 tRNA(Leu) + 22 tRNA(Lys) + 6 tRNA(Met) + 11 tRNA(Phe) + 11 tRNA(Pro) + 15 tRNA(Ser) + 16 tRNA(Thr) + 3 tRNA(Trp) + 6 tRNA(Tyr) + 23 tRNA(Val) + YHR043C_peptide | cytoplasm | - | - | -
r_YHR044C_peptide_translation | 990 H2O + 495 ATP + 495 GTP + 19 Ala-tRNA(Ala) + 8 Arg-tRNA(Arg) + 9 Asn-tRNA(Asn) + 21 Asp-tRNA(Asp) + 3 Cys-tRNA(Cys) + 7 Gln-tRNA(Gln) + 13 Glu-tRNA(Glu) + 17 Gly-tRNA(Gly) + 3 His-tRNA(His) + 11 Ile-tRNA(Ile) + 26 Leu-tRNA(Leu) + 20 Lys-tRNA(Lys) + 3 Met-tRNA(Met) + 11 Phe-tRNA(Phe) + 10 Pro-tRNA(Pro) + 15 Ser-tRNA(Ser) + 17 Thr-tRNA(Thr) + 3 Trp-tRNA(Trp) + 8 Tyr-tRNA(Tyr) + 23 Val-tRNA(Val) -> 990 H+ + 990 phosphate + 495 ADP + 495 GDP + 19 tRNA(Ala) + 8 tRNA(Arg) + 9 tRNA(Asn) + 21 tRNA(Asp) + 3 tRNA(Cys) + 7 tRNA(Gln) + 13 tRNA(Glu) + 17 tRNA(Gly) + 3 tRNA(His) + 11 tRNA(Ile) + 26 tRNA(Leu) + 20 tRNA(Lys) + 3 tRNA(Met) + 11 tRNA(Phe) + 10 tRNA(Pro) + 15 tRNA(Ser) + 17 tRNA(Thr) + 3 tRNA(Trp) + 8 tRNA(Tyr) + 23 tRNA(Val) + YHR044C_peptide | cytoplasm | - | - | -
r_YHR046C_peptide_translation | 1186 H2O + 593 ATP + 593 GTP + 13 Ala-tRNA(Ala) + 7 Arg-tRNA(Arg) + 15 Asn-tRNA(Asn) + 22 Asp-tRNA(Asp) + 7 Cys-tRNA(Cys) + 6 Gln-tRNA(Gln) + 16 Glu-tRNA(Glu) + 26 Gly-tRNA(Gly) + 4 His-tRNA(His) + 20 Ile-tRNA(Ile) + 20 Leu-tRNA(Leu) + 23 Lys-tRNA(Lys) + 8 Met-tRNA(Met) + 11 Phe-tRNA(Phe) + 9 Pro-tRNA(Pro) + 23 Ser-tRNA(Ser) + 21 Thr-tRNA(Thr) + 6 Trp-tRNA(Trp) + 15 Tyr-tRNA(Tyr) + 24 Val-tRNA(Val) -> 1186 H+ + 1186 phosphate + 593 ADP + 593 GDP + 13 tRNA(Ala) + 7 tRNA(Arg) + 15 tRNA(Asn) + 22 tRNA(Asp) + 7 tRNA(Cys) + 6 tRNA(Gln) + 16 tRNA(Glu) + 26 tRNA(Gly) + 4 tRNA(His) + 20 tRNA(Ile) + 20 tRNA(Leu) + 23 tRNA(Lys) + 8 tRNA(Met) + 11 tRNA(Phe) + 9 tRNA(Pro) + 23 tRNA(Ser) + 21 tRNA(Thr) + 6 tRNA(Trp) + 15 tRNA(Tyr) + 24 tRNA(Val) + YHR046C_peptide | cytoplasm | - | - | -
r_YHR051W_peptide_translation | 598 H2O + 299 ATP + 299 GTP + 15 Ala-tRNA(Ala) + 14 Arg-tRNA(Arg) + 7 Asn-tRNA(Asn) + 9 Asp-tRNA(Asp) + Cys-tRNA(Cys) + 4 Gln-tRNA(Gln) + 16 Glu-tRNA(Glu) + 2 Gly-tRNA(Gly) + 2 His-tRNA(His) + 5 Ile-tRNA(Ile) + 15 Leu-tRNA(Leu) + 9 Lys-tRNA(Lys) + 2 Met-tRNA(Met) + 9 Phe-tRNA(Phe) + 7 Pro-tRNA(Pro) + 7 Ser-tRNA(Ser) + 7 Thr-tRNA(Thr) + 8 Tyr-tRNA(Tyr) + 10 Val-tRNA(Val) -> 598 H+ + 598 phosphate + 299 ADP + 299 GDP + 15 tRNA(Ala) + 14 tRNA(Arg) + 7 tRNA(Asn) + 9 tRNA(Asp) + tRNA(Cys) + 4 tRNA(Gln) + 16 tRNA(Glu) + 2 tRNA(Gly) + 2 tRNA(His) + 5 tRNA(Ile) + 15 tRNA(Leu) + 9 tRNA(Lys) + 2 tRNA(Met) + 9 tRNA(Phe) + 7 tRNA(Pro) + 7 tRNA(Ser) + 7 tRNA(Thr) + 8 tRNA(Tyr) + 10 tRNA(Val) + YHR051W_peptide | cytoplasm | - | - | -
r_YHR063C_peptide_translation | 1522 H2O + 761 ATP + 761 GTP + 22 Ala-tRNA(Ala) + 17 Arg-tRNA(Arg) + 28 Asn-tRNA(Asn) + 17 Asp-tRNA(Asp) + 9 Cys-tRNA(Cys) + 13 Gln-tRNA(Gln) + 27 Glu-tRNA(Glu) + 21 Gly-tRNA(Gly) + 7 His-tRNA(His) + 25 Ile-tRNA(Ile) + 40 Leu-tRNA(Leu) + 24 Lys-tRNA(Lys) + 12 Met-tRNA(Met) + 16 Phe-tRNA(Phe) + 16 Pro-tRNA(Pro) + 21 Ser-tRNA(Ser) + 23 Thr-tRNA(Thr) + 3 Trp-tRNA(Trp) + 13 Tyr-tRNA(Tyr) + 26 Val-tRNA(Val) -> 1522 H+ + 1522 phosphate + 761 ADP + 761 GDP + 22 tRNA(Ala) + 17 tRNA(Arg) + 28 tRNA(Asn) + 17 tRNA(Asp) + 9 tRNA(Cys) + 13 tRNA(Gln) + 27 tRNA(Glu) + 21 tRNA(Gly) + 7 tRNA(His) + 25 tRNA(Ile) + 40 tRNA(Leu) + 24 tRNA(Lys) + 12 tRNA(Met) + 16 tRNA(Phe) + 16 tRNA(Pro) + 21 tRNA(Ser) + 23 tRNA(Thr) + 3 tRNA(Trp) + 13 tRNA(Tyr) + 26 tRNA(Val) + YHR063C_peptide | cytoplasm | - | - | -
r_YHR067W_peptide_translation | 1126 H2O + 563 ATP + 563 GTP + 8 Ala-tRNA(Ala) + 20 Arg-tRNA(Arg) + 13 Asn-tRNA(Asn) + 15 Asp-tRNA(Asp) + 7 Cys-tRNA(Cys) + 16 Gln-tRNA(Gln) + 15 Glu-tRNA(Glu) + 10 Gly-tRNA(Gly) + 7 His-tRNA(His) + 16 Ile-tRNA(Ile) + 29 Leu-tRNA(Leu) + 17 Lys-tRNA(Lys) + 10 Met-tRNA(Met) + 13 Phe-tRNA(Phe) + 15 Pro-tRNA(Pro) + 20 Ser-tRNA(Ser) + 13 Thr-tRNA(Thr) + 3 Trp-tRNA(Trp) + 17 Tyr-tRNA(Tyr) + 17 Val-tRNA(Val) -> 1126 H+ + 1126 phosphate + 563 ADP + 563 GDP + 8 tRNA(Ala) + 20 tRNA(Arg) + 13 tRNA(Asn) + 15 tRNA(Asp) + 7 tRNA(Cys) + 16 tRNA(Gln) + 15 tRNA(Glu) + 10 tRNA(Gly) + 7 tRNA(His) + 16 tRNA(Ile) + 29 tRNA(Leu) + 17 tRNA(Lys) + 10 tRNA(Met) + 13 tRNA(Phe) + 15 tRNA(Pro) + 20 tRNA(Ser) + 13 tRNA(Thr) + 3 tRNA(Trp) + 17 tRNA(Tyr) + 17 tRNA(Val) + YHR067W_peptide | cytoplasm | - | - | -
r_YHR068W_peptide_translation | 1554 H2O + 777 ATP + 777 GTP + 31 Ala-tRNA(Ala) + 13 Arg-tRNA(Arg) + 15 Asn-tRNA(Asn) + 31 Asp-tRNA(Asp) + 7 Cys-tRNA(Cys) + 10 Gln-tRNA(Gln) + 24 Glu-tRNA(Glu) + 29 Gly-tRNA(Gly) + 8 His-tRNA(His) + 30 Ile-tRNA(Ile) + 29 Leu-tRNA(Leu) + 33 Lys-tRNA(Lys) + 16 Met-tRNA(Met) + 13 Phe-tRNA(Phe) + 15 Pro-tRNA(Pro) + 25 Ser-tRNA(Ser) + 17 Thr-tRNA(Thr) + 5 Trp-tRNA(Trp) + 12 Tyr-tRNA(Tyr) + 25 Val-tRNA(Val) -> 1554 H+ + 1554 phosphate + 777 ADP + 777 GDP + 31 tRNA(Ala) + 13 tRNA(Arg) + 15 tRNA(Asn) + 31 tRNA(Asp) + 7 tRNA(Cys) + 10 tRNA(Gln) + 24 tRNA(Glu) + 29 tRNA(Gly) + 8 tRNA(His) + 30 tRNA(Ile) + 29 tRNA(Leu) + 33 tRNA(Lys) + 16 tRNA(Met) + 13 tRNA(Phe) + 15 tRNA(Pro) + 25 tRNA(Ser) + 17 tRNA(Thr) + 5 tRNA(Trp) + 12 tRNA(Tyr) + 25 tRNA(Val) + YHR068W_peptide | cytoplasm | - | - | -
r_YHR072W_peptide_translation | 2930 H2O + 1465 ATP + 1465 GTP + 45 Ala-tRNA(Ala) + 31 Arg-tRNA(Arg) + 28 Asn-tRNA(Asn) + 30 Asp-tRNA(Asp) + 15 Cys-tRNA(Cys) + 21 Gln-tRNA(Gln) + 51 Glu-tRNA(Glu) + 48 Gly-tRNA(Gly) + 20 His-tRNA(His) + 42 Ile-tRNA(Ile) + 66 Leu-tRNA(Leu) + 41 Lys-tRNA(Lys) + 16 Met-tRNA(Met) + 42 Phe-tRNA(Phe) + 41 Pro-tRNA(Pro) + 51 Ser-tRNA(Ser) + 43 Thr-tRNA(Thr) + 17 Trp-tRNA(Trp) + 40 Tyr-tRNA(Tyr) + 44 Val-tRNA(Val) -> 2930 H+ + 2930 phosphate + 1465 ADP + 1465 GDP + 45 tRNA(Ala) + 31 tRNA(Arg) + 28 tRNA(Asn) + 30 tRNA(Asp) + 15 tRNA(Cys) + 21 tRNA(Gln) + 51 tRNA(Glu) + 48 tRNA(Gly) + 20 tRNA(His) + 42 tRNA(Ile) + 66 tRNA(Leu) + 41 tRNA(Lys) + 16 tRNA(Met) + 42 tRNA(Phe) + 41 tRNA(Pro) + 51 tRNA(Ser) + 43 tRNA(Thr) + 17 tRNA(Trp) + 40 tRNA(Tyr) + 44 tRNA(Val) + YHR072W_peptide | cytoplasm | - | - | -
r_YHR074W_peptide_translation | 2862 H2O + 1431 ATP + 1431 GTP + 42 Ala-tRNA(Ala) + 42 Arg-tRNA(Arg) + 32 Asn-tRNA(Asn) + 44 Asp-tRNA(Asp) + 19 Cys-tRNA(Cys) + 24 Gln-tRNA(Gln) + 43 Glu-tRNA(Glu) + 47 Gly-tRNA(Gly) + 16 His-tRNA(His) + 50 Ile-tRNA(Ile) + 73 Leu-tRNA(Leu) + 37 Lys-tRNA(Lys) + 22 Met-tRNA(Met) + 30 Phe-tRNA(Phe) + 34 Pro-tRNA(Pro) + 49 Ser-tRNA(Ser) + 35 Thr-tRNA(Thr) + 10 Trp-tRNA(Trp) + 25 Tyr-tRNA(Tyr) + 41 Val-tRNA(Val) -> 2862 H+ + 2862 phosphate + 1431 ADP + 1431 GDP + 42 tRNA(Ala) + 42 tRNA(Arg) + 32 tRNA(Asn) + 44 tRNA(Asp) + 19 tRNA(Cys) + 24 tRNA(Gln) + 43 tRNA(Glu) + 47 tRNA(Gly) + 16 tRNA(His) + 50 tRNA(Ile) + 73 tRNA(Leu) + 37 tRNA(Lys) + 22 tRNA(Met) + 30 tRNA(Phe) + 34 tRNA(Pro) + 49 tRNA(Ser) + 35 tRNA(Thr) + 10 tRNA(Trp) + 25 tRNA(Tyr) + 41 tRNA(Val) + YHR074W_peptide | cytoplasm | - | - | -
r_YHR079C_peptide_translation | 4466 H2O + 2233 ATP + 2233 GTP + 40 Ala-tRNA(Ala) + 60 Arg-tRNA(Arg) + 69 Asn-tRNA(Asn) + 72 Asp-tRNA(Asp) + 14 Cys-tRNA(Cys) + 33 Gln-tRNA(Gln) + 72 Glu-tRNA(Glu) + 54 Gly-tRNA(Gly) + 25 His-tRNA(His) + 80 Ile-tRNA(Ile) + 124 Leu-tRNA(Leu) + 72 Lys-tRNA(Lys) + 27 Met-tRNA(Met) + 52 Phe-tRNA(Phe) + 54 Pro-tRNA(Pro) + 114 Ser-tRNA(Ser) + 49 Thr-tRNA(Thr) + 8 Trp-tRNA(Trp) + 39 Tyr-tRNA(Tyr) + 58 Val-tRNA(Val) -> 4466 H+ + 4466 phosphate + 2233 ADP + 2233 GDP + 40 tRNA(Ala) + 60 tRNA(Arg) + 69 tRNA(Asn) + 72 tRNA(Asp) + 14 tRNA(Cys) + 33 tRNA(Gln) + 72 tRNA(Glu) + 54 tRNA(Gly) + 25 tRNA(His) + 80 tRNA(Ile) + 124 tRNA(Leu) + 72 tRNA(Lys) + 27 tRNA(Met) + 52 tRNA(Phe) + 54 tRNA(Pro) + 114 tRNA(Ser) + 49 tRNA(Thr) + 8 tRNA(Trp) + 39 tRNA(Tyr) + 58 tRNA(Val) + YHR079C_peptide | cytoplasm | - | - | -
r_YHR091C_peptide_translation | 2578 H2O + 1289 ATP + 1289 GTP + 32 Ala-tRNA(Ala) + 37 Arg-tRNA(Arg) + 38 Asn-tRNA(Asn) + 37 Asp-tRNA(Asp) + 6 Cys-tRNA(Cys) + 32 Gln-tRNA(Gln) + 27 Glu-tRNA(Glu) + 37 Gly-tRNA(Gly) + 15 His-tRNA(His) + 46 Ile-tRNA(Ile) + 66 Leu-tRNA(Leu) + 47 Lys-tRNA(Lys) + 21 Met-tRNA(Met) + 33 Phe-tRNA(Phe) + 22 Pro-tRNA(Pro) + 51 Ser-tRNA(Ser) + 25 Thr-tRNA(Thr) + 8 Trp-tRNA(Trp) + 24 Tyr-tRNA(Tyr) + 40 Val-tRNA(Val) -> 2578 H+ + 2578 phosphate + 1289 ADP + 1289 GDP + 32 tRNA(Ala) + 37 tRNA(Arg) + 38 tRNA(Asn) + 37 tRNA(Asp) + 6 tRNA(Cys) + 32 tRNA(Gln) + 27 tRNA(Glu) + 37 tRNA(Gly) + 15 tRNA(His) + 46 tRNA(Ile) + 66 tRNA(Leu) + 47 tRNA(Lys) + 21 tRNA(Met) + 33 tRNA(Phe) + 22 tRNA(Pro) + 51 tRNA(Ser) + 25 tRNA(Thr) + 8 tRNA(Trp) + 24 tRNA(Tyr) + 40 tRNA(Val) + YHR091C_peptide | cytoplasm | - | - | -
r_YHR092C_peptide_translation | 2310 H2O + 1155 ATP + 1155 GTP + 41 Ala-tRNA(Ala) + 18 Arg-tRNA(Arg) + 22 Asn-tRNA(Asn) + 21 Asp-tRNA(Asp) + 13 Cys-tRNA(Cys) + 14 Gln-tRNA(Gln) + 28 Glu-tRNA(Glu) + 53 Gly-tRNA(Gly) + 5 His-tRNA(His) + 43 Ile-tRNA(Ile) + 39 Leu-tRNA(Leu) + 29 Lys-tRNA(Lys) + 21 Met-tRNA(Met) + 42 Phe-tRNA(Phe) + 22 Pro-tRNA(Pro) + 40 Ser-tRNA(Ser) + 36 Thr-tRNA(Thr) + 13 Trp-tRNA(Trp) + 26 Tyr-tRNA(Tyr) + 51 Val-tRNA(Val) -> 2310 H+ + 2310 phosphate + 1155 ADP + 1155 GDP + 41 tRNA(Ala) + 18 tRNA(Arg) + 22 tRNA(Asn) + 21 tRNA(Asp) + 13 tRNA(Cys) + 14 tRNA(Gln) + 28 tRNA(Glu) + 53 tRNA(Gly) + 5 tRNA(His) + 43 tRNA(Ile) + 39 tRNA(Leu) + 29 tRNA(Lys) + 21 tRNA(Met) + 42 tRNA(Phe) + 22 tRNA(Pro) + 40 tRNA(Ser) + 36 tRNA(Thr) + 13 tRNA(Trp) + 26 tRNA(Tyr) + 51 tRNA(Val) + YHR092C_peptide | cytoplasm | - | - | -
r_YHR094C_peptide_translation | 2286 H2O + 1143 ATP + 1143 GTP + 37 Ala-tRNA(Ala) + 21 Arg-tRNA(Arg) + 22 Asn-tRNA(Asn) + 18 Asp-tRNA(Asp) + 18 Cys-tRNA(Cys) + 17 Gln-tRNA(Gln) + 22 Glu-tRNA(Glu) + 54 Gly-tRNA(Gly) + 6 His-tRNA(His) + 42 Ile-tRNA(Ile) + 35 Leu-tRNA(Leu) + 20 Lys-tRNA(Lys) + 25 Met-tRNA(Met) + 42 Phe-tRNA(Phe) + 24 Pro-tRNA(Pro) + 48 Ser-tRNA(Ser) + 29 Thr-tRNA(Thr) + 12 Trp-tRNA(Trp) + 29 Tyr-tRNA(Tyr) + 50 Val-tRNA(Val) -> 2286 H+ + 2286 phosphate + 1143 ADP + 1143 GDP + 37 tRNA(Ala) + 21 tRNA(Arg) + 22 tRNA(Asn) + 18 tRNA(Asp) + 18 tRNA(Cys) + 17 tRNA(Gln) + 22 tRNA(Glu) + 54 tRNA(Gly) + 6 tRNA(His) + 42 tRNA(Ile) + 35 tRNA(Leu) + 20 tRNA(Lys) + 25 tRNA(Met) + 42 tRNA(Phe) + 24 tRNA(Pro) + 48 tRNA(Ser) + 29 tRNA(Thr) + 12 tRNA(Trp) + 29 tRNA(Tyr) + 50 tRNA(Val) + YHR094C_peptide | cytoplasm | - | - | -
r_YHR096C_peptide_translation | 2374 H2O + 1187 ATP + 1187 GTP + 32 Ala-tRNA(Ala) + 26 Arg-tRNA(Arg) + 24 Asn-tRNA(Asn) + 18 Asp-tRNA(Asp) + 15 Cys-tRNA(Cys) + 18 Gln-tRNA(Gln) + 31 Glu-tRNA(Glu) + 53 Gly-tRNA(Gly) + 2 His-tRNA(His) + 39 Ile-tRNA(Ile) + 45 Leu-tRNA(Leu) + 25 Lys-tRNA(Lys) + 22 Met-tRNA(Met) + 41 Phe-tRNA(Phe) + 23 Pro-tRNA(Pro) + 49 Ser-tRNA(Ser) + 41 Thr-tRNA(Thr) + 12 Trp-tRNA(Trp) + 30 Tyr-tRNA(Tyr) + 47 Val-tRNA(Val) -> 2374 H+ + 2374 phosphate + 1187 ADP + 1187 GDP + 32 tRNA(Ala) + 26 tRNA(Arg) + 24 tRNA(Asn) + 18 tRNA(Asp) + 15 tRNA(Cys) + 18 tRNA(Gln) + 31 tRNA(Glu) + 53 tRNA(Gly) + 2 tRNA(His) + 39 tRNA(Ile) + 45 tRNA(Leu) + 25 tRNA(Lys) + 22 tRNA(Met) + 41 tRNA(Phe) + 23 tRNA(Pro) + 49 tRNA(Ser) + 41 tRNA(Thr) + 12 tRNA(Trp) + 30 tRNA(Tyr) + 47 tRNA(Val) + YHR096C_peptide | cytoplasm | - | - | -
r_YHR100C_peptide_translation | 746 H2O + 373 ATP + 373 GTP + 8 Ala-tRNA(Ala) + 6 Arg-tRNA(Arg) + 14 Asn-tRNA(Asn) + 14 Asp-tRNA(Asp) + 3 Cys-tRNA(Cys) + 2 Gln-tRNA(Gln) + 5 Glu-tRNA(Glu) + 9 Gly-tRNA(Gly) + 5 His-tRNA(His) + 12 Ile-tRNA(Ile) + 22 Leu-tRNA(Leu) + 17 Lys-tRNA(Lys) + 4 Met-tRNA(Met) + 7 Phe-tRNA(Phe) + 11 Pro-tRNA(Pro) + 14 Ser-tRNA(Ser) + 10 Thr-tRNA(Thr) + 3 Trp-tRNA(Trp) + 8 Tyr-tRNA(Tyr) + 12 Val-tRNA(Val) -> 746 H+ + 746 phosphate + 373 ADP + 373 GDP + 8 tRNA(Ala) + 6 tRNA(Arg) + 14 tRNA(Asn) + 14 tRNA(Asp) + 3 tRNA(Cys) + 2 tRNA(Gln) + 5 tRNA(Glu) + 9 tRNA(Gly) + 5 tRNA(His) + 12 tRNA(Ile) + 22 tRNA(Leu) + 17 tRNA(Lys) + 4 tRNA(Met) + 7 tRNA(Phe) + 11 tRNA(Pro) + 14 tRNA(Ser) + 10 tRNA(Thr) + 3 tRNA(Trp) + 8 tRNA(Tyr) + 12 tRNA(Val) + YHR100C_peptide | cytoplasm | - | - | -
r_YHR104W_peptide_translation | 1314 H2O + 657 ATP + 657 GTP + 17 Ala-tRNA(Ala) + 10 Arg-tRNA(Arg) + 13 Asn-tRNA(Asn) + 19 Asp-tRNA(Asp) + 6 Cys-tRNA(Cys) + 12 Gln-tRNA(Gln) + 22 Glu-tRNA(Glu) + 22 Gly-tRNA(Gly) + 11 His-tRNA(His) + 24 Ile-tRNA(Ile) + 36 Leu-tRNA(Leu) + 29 Lys-tRNA(Lys) + 5 Met-tRNA(Met) + 16 Phe-tRNA(Phe) + 15 Pro-tRNA(Pro) + 18 Ser-tRNA(Ser) + 16 Thr-tRNA(Thr) + 5 Trp-tRNA(Trp) + 12 Tyr-tRNA(Tyr) + 20 Val-tRNA(Val) -> 1314 H+ + 1314 phosphate + 657 ADP + 657 GDP + 17 tRNA(Ala) + 10 tRNA(Arg) + 13 tRNA(Asn) + 19 tRNA(Asp) + 6 tRNA(Cys) + 12 tRNA(Gln) + 22 tRNA(Glu) + 22 tRNA(Gly) + 11 tRNA(His) + 24 tRNA(Ile) + 36 tRNA(Leu) + 29 tRNA(Lys) + 5 tRNA(Met) + 16 tRNA(Phe) + 15 tRNA(Pro) + 18 tRNA(Ser) + 16 tRNA(Thr) + 5 tRNA(Trp) + 12 tRNA(Tyr) + 20 tRNA(Val) + YHR104W_peptide | cytoplasm | - | - | -
r_YHR106W_peptide_translation | 1374 H2O + 687 ATP + 687 GTP + 35 Ala-tRNA(Ala) + 16 Arg-tRNA(Arg) + 14 Asn-tRNA(Asn) + 14 Asp-tRNA(Asp) + 4 Cys-tRNA(Cys) + 9 Gln-tRNA(Gln) + 24 Glu-tRNA(Glu) + 28 Gly-tRNA(Gly) + 7 His-tRNA(His) + 26 Ile-tRNA(Ile) + 23 Leu-tRNA(Leu) + 20 Lys-tRNA(Lys) + 11 Met-tRNA(Met) + 14 Phe-tRNA(Phe) + 14 Pro-tRNA(Pro) + 26 Ser-tRNA(Ser) + 24 Thr-tRNA(Thr) + 2 Trp-tRNA(Trp) + 9 Tyr-tRNA(Tyr) + 23 Val-tRNA(Val) -> 1374 H+ + 1374 phosphate + 687 ADP + 687 GDP + 35 tRNA(Ala) + 16 tRNA(Arg) + 14 tRNA(Asn) + 14 tRNA(Asp) + 4 tRNA(Cys) + 9 tRNA(Gln) + 24 tRNA(Glu) + 28 tRNA(Gly) + 7 tRNA(His) + 26 tRNA(Ile) + 23 tRNA(Leu) + 20 tRNA(Lys) + 11 tRNA(Met) + 14 tRNA(Phe) + 14 tRNA(Pro) + 26 tRNA(Ser) + 24 tRNA(Thr) + 2 tRNA(Trp) + 9 tRNA(Tyr) + 23 tRNA(Val) + YHR106W_peptide | cytoplasm | - | - | -
r_YHR109W_peptide_translation | 2346 H2O + 1173 ATP + 1173 GTP + 25 Ala-tRNA(Ala) + 28 Arg-tRNA(Arg) + 30 Asn-tRNA(Asn) + 44 Asp-tRNA(Asp) + 8 Cys-tRNA(Cys) + 18 Gln-tRNA(Gln) + 48 Glu-tRNA(Glu) + 12 Gly-tRNA(Gly) + 13 His-tRNA(His) + 46 Ile-tRNA(Ile) + 59 Leu-tRNA(Leu) + 33 Lys-tRNA(Lys) + 12 Met-tRNA(Met) + 44 Phe-tRNA(Phe) + 29 Pro-tRNA(Pro) + 48 Ser-tRNA(Ser) + 38 Thr-tRNA(Thr) + 5 Trp-tRNA(Trp) + 23 Tyr-tRNA(Tyr) + 23 Val-tRNA(Val) -> 2346 H+ + 2346 phosphate + 1173 ADP + 1173 GDP + 25 tRNA(Ala) + 28 tRNA(Arg) + 30 tRNA(Asn) + 44 tRNA(Asp) + 8 tRNA(Cys) + 18 tRNA(Gln) + 48 tRNA(Glu) + 12 tRNA(Gly) + 13 tRNA(His) + 46 tRNA(Ile) + 59 tRNA(Leu) + 33 tRNA(Lys) + 12 tRNA(Met) + 44 tRNA(Phe) + 29 tRNA(Pro) + 48 tRNA(Ser) + 38 tRNA(Thr) + 5 tRNA(Trp) + 23 tRNA(Tyr) + 23 tRNA(Val) + YHR109W_peptide | cytoplasm | - | - | -
r_YHR116W_peptide_translation | 610 H2O + 305 ATP + 305 GTP + 6 Ala-tRNA(Ala) + 10 Arg-tRNA(Arg) + 12 Asn-tRNA(Asn) + 12 Asp-tRNA(Asp) + 4 Cys-tRNA(Cys) + 9 Gln-tRNA(Gln) + 8 Glu-tRNA(Glu) + 3 Gly-tRNA(Gly) + Ile-tRNA(Ile) + 5 Leu-tRNA(Leu) + 11 Lys-tRNA(Lys) + 4 Met-tRNA(Met) + 4 Phe-tRNA(Phe) + 12 Pro-tRNA(Pro) + 23 Ser-tRNA(Ser) + 13 Thr-tRNA(Thr) + 2 Trp-tRNA(Trp) + 9 Tyr-tRNA(Tyr) + 4 Val-tRNA(Val) -> 610 H+ + 610 phosphate + 305 ADP + 305 GDP + 6 tRNA(Ala) + 10 tRNA(Arg) + 12 tRNA(Asn) + 12 tRNA(Asp) + 4 tRNA(Cys) + 9 tRNA(Gln) + 8 tRNA(Glu) + 3 tRNA(Gly) + tRNA(Ile) + 5 tRNA(Leu) + 11 tRNA(Lys) + 4 tRNA(Met) + 4 tRNA(Phe) + 12 tRNA(Pro) + 23 tRNA(Ser) + 13 tRNA(Thr) + 2 tRNA(Trp) + 9 tRNA(Tyr) + 4 tRNA(Val) + YHR116W_peptide | cytoplasm | - | - | -
r_YHR119W_peptide_translation | 4326 H2O + 2163 ATP + 2163 GTP + 63 Ala-tRNA(Ala) + 70 Arg-tRNA(Arg) + 68 Asn-tRNA(Asn) + 57 Asp-tRNA(Asp) + 13 Cys-tRNA(Cys) + 41 Gln-tRNA(Gln) + 90 Glu-tRNA(Glu) + 45 Gly-tRNA(Gly) + 34 His-tRNA(His) + 67 Ile-tRNA(Ile) + 83 Leu-tRNA(Leu) + 100 Lys-tRNA(Lys) + 15 Met-tRNA(Met) + 38 Phe-tRNA(Phe) + 52 Pro-tRNA(Pro) + 107 Ser-tRNA(Ser) + 47 Thr-tRNA(Thr) + 4 Trp-tRNA(Trp) + 47 Tyr-tRNA(Tyr) + 40 Val-tRNA(Val) -> 4326 H+ + 4326 phosphate + 2163 ADP + 2163 GDP + 63 tRNA(Ala) + 70 tRNA(Arg) + 68 tRNA(Asn) + 57 tRNA(Asp) + 13 tRNA(Cys) + 41 tRNA(Gln) + 90 tRNA(Glu) + 45 tRNA(Gly) + 34 tRNA(His) + 67 tRNA(Ile) + 83 tRNA(Leu) + 100 tRNA(Lys) + 15 tRNA(Met) + 38 tRNA(Phe) + 52 tRNA(Pro) + 107 tRNA(Ser) + 47 tRNA(Thr) + 4 tRNA(Trp) + 47 tRNA(Tyr) + 40 tRNA(Val) + YHR119W_peptide | cytoplasm | - | - | -
r_YHR123W_peptide_translation | 1570 H2O + 785 ATP + 785 GTP + 19 Ala-tRNA(Ala) + 9 Arg-tRNA(Arg) + 17 Asn-tRNA(Asn) + 16 Asp-tRNA(Asp) + 6 Cys-tRNA(Cys) + 11 Gln-tRNA(Gln) + 12 Glu-tRNA(Glu) + 23 Gly-tRNA(Gly) + 10 His-tRNA(His) + 36 Ile-tRNA(Ile) + 44 Leu-tRNA(Leu) + 14 Lys-tRNA(Lys) + 12 Met-tRNA(Met) + 33 Phe-tRNA(Phe) + 13 Pro-tRNA(Pro) + 35 Ser-tRNA(Ser) + 26 Thr-tRNA(Thr) + 8 Trp-tRNA(Trp) + 22 Tyr-tRNA(Tyr) + 26 Val-tRNA(Val) -> 1570 H+ + 1570 phosphate + 785 ADP + 785 GDP + 19 tRNA(Ala) + 9 tRNA(Arg) + 17 tRNA(Asn) + 16 tRNA(Asp) + 6 tRNA(Cys) + 11 tRNA(Gln) + 12 tRNA(Glu) + 23 tRNA(Gly) + 10 tRNA(His) + 36 tRNA(Ile) + 44 tRNA(Leu) + 14 tRNA(Lys) + 12 tRNA(Met) + 33 tRNA(Phe) + 13 tRNA(Pro) + 35 tRNA(Ser) + 26 tRNA(Thr) + 8 tRNA(Trp) + 22 tRNA(Tyr) + 26 tRNA(Val) + YHR123W_peptide | cytoplasm | - | - | -
r_YHR128W_peptide_translation | 870 H2O + 435 ATP + 435 GTP + 8 Ala-tRNA(Ala) + 15 Arg-tRNA(Arg) + 9 Asn-tRNA(Asn) + 11 Asp-tRNA(Asp) + 5 Cys-tRNA(Cys) + 6 Gln-tRNA(Gln) + 19 Glu-tRNA(Glu) + 17 Gly-tRNA(Gly) + 2 His-tRNA(His) + 18 Ile-tRNA(Ile) + 24 Leu-tRNA(Leu) + 12 Lys-tRNA(Lys) + 6 Met-tRNA(Met) + 10 Phe-tRNA(Phe) + 10 Pro-tRNA(Pro) + 10 Ser-tRNA(Ser) + 10 Thr-tRNA(Thr) + 10 Tyr-tRNA(Tyr) + 15 Val-tRNA(Val) -> 870 H+ + 870 phosphate + 435 ADP + 435 GDP + 8 tRNA(Ala) + 15 tRNA(Arg) + 9 tRNA(Asn) + 11 tRNA(Asp) + 5 tRNA(Cys) + 6 tRNA(Gln) + 19 tRNA(Glu) + 17 tRNA(Gly) + 2 tRNA(His) + 18 tRNA(Ile) + 24 tRNA(Leu) + 12 tRNA(Lys) + 6 tRNA(Met) + 10 tRNA(Phe) + 10 tRNA(Pro) + 10 tRNA(Ser) + 10 tRNA(Thr) + 10 tRNA(Tyr) + 15 tRNA(Val) + YHR128W_peptide | cytoplasm | - | - | -
r_YHR137W_peptide_translation | 2058 H2O + 1029 ATP + 1029 GTP + 30 Ala-tRNA(Ala) + 22 Arg-tRNA(Arg) + 27 Asn-tRNA(Asn) + 36 Asp-tRNA(Asp) + 2 Cys-tRNA(Cys) + 18 Gln-tRNA(Gln) + 29 Glu-tRNA(Glu) + 23 Gly-tRNA(Gly) + 6 His-tRNA(His) + 34 Ile-tRNA(Ile) + 47 Leu-tRNA(Leu) + 33 Lys-tRNA(Lys) + 18 Met-tRNA(Met) + 32 Phe-tRNA(Phe) + 29 Pro-tRNA(Pro) + 46 Ser-tRNA(Ser) + 31 Thr-tRNA(Thr) + 8 Trp-tRNA(Trp) + 20 Tyr-tRNA(Tyr) + 23 Val-tRNA(Val) -> 2058 H+ + 2058 phosphate + 1029 ADP + 1029 GDP + 30 tRNA(Ala) + 22 tRNA(Arg) + 27 tRNA(Asn) + 36 tRNA(Asp) + 2 tRNA(Cys) + 18 tRNA(Gln) + 29 tRNA(Glu) + 23 tRNA(Gly) + 6 tRNA(His) + 34 tRNA(Ile) + 47 tRNA(Leu) + 33 tRNA(Lys) + 18 tRNA(Met) + 32 tRNA(Phe) + 29 tRNA(Pro) + 46 tRNA(Ser) + 31 tRNA(Thr) + 8 tRNA(Trp) + 20 tRNA(Tyr) + 23 tRNA(Val) + YHR137W_peptide | cytoplasm | - | - | -
r_YHR144C_peptide_translation | 1254 H2O + 627 ATP + 627 GTP + 15 Ala-tRNA(Ala) + 23 Arg-tRNA(Arg) + 17 Asn-tRNA(Asn) + 16 Asp-tRNA(Asp) + 14 Cys-tRNA(Cys) + 12 Gln-tRNA(Gln) + 22 Glu-tRNA(Glu) + 15 Gly-tRNA(Gly) + 9 His-tRNA(His) + 20 Ile-tRNA(Ile) + 32 Leu-tRNA(Leu) + 18 Lys-tRNA(Lys) + 9 Met-tRNA(Met) + 13 Phe-tRNA(Phe) + 10 Pro-tRNA(Pro) + 19 Ser-tRNA(Ser) + 20 Thr-tRNA(Thr) + Trp-tRNA(Trp) + 8 Tyr-tRNA(Tyr) + 20 Val-tRNA(Val) -> 1254 H+ + 1254 phosphate + 627 ADP + 627 GDP + 15 tRNA(Ala) + 23 tRNA(Arg) + 17 tRNA(Asn) + 16 tRNA(Asp) + 14 tRNA(Cys) + 12 tRNA(Gln) + 22 tRNA(Glu) + 15 tRNA(Gly) + 9 tRNA(His) + 20 tRNA(Ile) + 32 tRNA(Leu) + 18 tRNA(Lys) + 9 tRNA(Met) + 13 tRNA(Phe) + 10 tRNA(Pro) + 19 tRNA(Ser) + 20 tRNA(Thr) + tRNA(Trp) + 8 tRNA(Tyr) + 20 tRNA(Val) + YHR144C_peptide | cytoplasm | - | - | -
r_YHR162W_peptide_translation | 522 H2O + 261 ATP + 261 GTP + 9 Ala-tRNA(Ala) + 10 Arg-tRNA(Arg) + 5 Asn-tRNA(Asn) + 3 Asp-tRNA(Asp) + 2 Cys-tRNA(Cys) + 4 Gln-tRNA(Gln) + 4 Glu-tRNA(Glu) + 9 Gly-tRNA(Gly) + His-tRNA(His) + 9 Ile-tRNA(Ile) + 13 Leu-tRNA(Leu) + 7 Lys-tRNA(Lys) + 3 Met-tRNA(Met) + 8 Phe-tRNA(Phe) + 4 Pro-tRNA(Pro) + 16 Ser-tRNA(Ser) + 9 Thr-tRNA(Thr) + 5 Trp-tRNA(Trp) + 3 Tyr-tRNA(Tyr) + 6 Val-tRNA(Val) -> 522 H+ + 522 phosphate + 261 ADP + 261 GDP + 9 tRNA(Ala) + 10 tRNA(Arg) + 5 tRNA(Asn) + 3 tRNA(Asp) + 2 tRNA(Cys) + 4 tRNA(Gln) + 4 tRNA(Glu) + 9 tRNA(Gly) + tRNA(His) + 9 tRNA(Ile) + 13 tRNA(Leu) + 7 tRNA(Lys) + 3 tRNA(Met) + 8 tRNA(Phe) + 4 tRNA(Pro) + 16 tRNA(Ser) + 9 tRNA(Thr) + 5 tRNA(Trp) + 3 tRNA(Tyr) + 6 tRNA(Val) + YHR162W_peptide | cytoplasm | - | - | -
r_YHR163W_peptide_translation | 1002 H2O + 501 ATP + 501 GTP + 16 Ala-tRNA(Ala) + 8 Arg-tRNA(Arg) + 9 Asn-tRNA(Asn) + 17 Asp-tRNA(Asp) + 4 Cys-tRNA(Cys) + 10 Gln-tRNA(Gln) + 17 Glu-tRNA(Glu) + 13 Gly-tRNA(Gly) + 5 His-tRNA(His) + 10 Ile-tRNA(Ile) + 25 Leu-tRNA(Leu) + 19 Lys-tRNA(Lys) + 4 Met-tRNA(Met) + 13 Phe-tRNA(Phe) + 12 Pro-tRNA(Pro) + 24 Ser-tRNA(Ser) + 14 Thr-tRNA(Thr) + 4 Trp-tRNA(Trp) + 6 Tyr-tRNA(Tyr) + 20 Val-tRNA(Val) -> 1002 H+ + 1002 phosphate + 501 ADP + 501 GDP + 16 tRNA(Ala) + 8 tRNA(Arg) + 9 tRNA(Asn) + 17 tRNA(Asp) + 4 tRNA(Cys) + 10 tRNA(Gln) + 17 tRNA(Glu) + 13 tRNA(Gly) + 5 tRNA(His) + 10 tRNA(Ile) + 25 tRNA(Leu) + 19 tRNA(Lys) + 4 tRNA(Met) + 13 tRNA(Phe) + 12 tRNA(Pro) + 24 tRNA(Ser) + 14 tRNA(Thr) + 4 tRNA(Trp) + 6 tRNA(Tyr) + 20 tRNA(Val) + YHR163W_peptide | cytoplasm | - | - | -
r_YHR174W_peptide_translation | 1754 H2O + 877 ATP + 877 GTP + 58 Ala-tRNA(Ala) + 14 Arg-tRNA(Arg) + 21 Asn-tRNA(Asn) + 30 Asp-tRNA(Asp) + Cys-tRNA(Cys) + 9 Gln-tRNA(Gln) + 28 Glu-tRNA(Glu) + 35 Gly-tRNA(Gly) + 10 His-tRNA(His) + 20 Ile-tRNA(Ile) + 38 Leu-tRNA(Leu) + 35 Lys-tRNA(Lys) + 11 Met-tRNA(Met) + 15 Phe-tRNA(Phe) + 13 Pro-tRNA(Pro) + 30 Ser-tRNA(Ser) + 20 Thr-tRNA(Thr) + 5 Trp-tRNA(Trp) + 10 Tyr-tRNA(Tyr) + 35 Val-tRNA(Val) -> 1754 H+ + 1754 phosphate + 877 ADP + 877 GDP + 58 tRNA(Ala) + 14 tRNA(Arg) + 21 tRNA(Asn) + 30 tRNA(Asp) + tRNA(Cys) + 9 tRNA(Gln) + 28 tRNA(Glu) + 35 tRNA(Gly) + 10 tRNA(His) + 20 tRNA(Ile) + 38 tRNA(Leu) + 35 tRNA(Lys) + 11 tRNA(Met) + 15 tRNA(Phe) + 13 tRNA(Pro) + 30 tRNA(Ser) + 20 tRNA(Thr) + 5 tRNA(Trp) + 10 tRNA(Tyr) + 35 tRNA(Val) + YHR174W_peptide | cytoplasm | - | - | -
r_YHR183W_peptide_translation | 1962 H2O + 981 ATP + 981 GTP + 47 Ala-tRNA(Ala) + 21 Arg-tRNA(Arg) + 21 Asn-tRNA(Asn) + 31 Asp-tRNA(Asp) + 7 Cys-tRNA(Cys) + 14 Gln-tRNA(Gln) + 27 Glu-tRNA(Glu) + 47 Gly-tRNA(Gly) + 9 His-tRNA(His) + 36 Ile-tRNA(Ile) + 42 Leu-tRNA(Leu) + 33 Lys-tRNA(Lys) + 12 Met-tRNA(Met) + 22 Phe-tRNA(Phe) + 21 Pro-tRNA(Pro) + 30 Ser-tRNA(Ser) + 19 Thr-tRNA(Thr) + 8 Trp-tRNA(Trp) + 15 Tyr-tRNA(Tyr) + 28 Val-tRNA(Val) -> 1962 H+ + 1962 phosphate + 981 ADP + 981 GDP + 47 tRNA(Ala) + 21 tRNA(Arg) + 21 tRNA(Asn) + 31 tRNA(Asp) + 7 tRNA(Cys) + 14 tRNA(Gln) + 27 tRNA(Glu) + 47 tRNA(Gly) + 9 tRNA(His) + 36 tRNA(Ile) + 42 tRNA(Leu) + 33 tRNA(Lys) + 12 tRNA(Met) + 22 tRNA(Phe) + 21 tRNA(Pro) + 30 tRNA(Ser) + 19 tRNA(Thr) + 8 tRNA(Trp) + 15 tRNA(Tyr) + 28 tRNA(Val) + YHR183W_peptide | cytoplasm | - | - | -
r_YHR190W_peptide_translation | 1782 H2O + 891 ATP + 891 GTP + 21 Ala-tRNA(Ala) + 18 Arg-tRNA(Arg) + 22 Asn-tRNA(Asn) + 27 Asp-tRNA(Asp) + 8 Cys-tRNA(Cys) + 18 Gln-tRNA(Gln) + 33 Glu-tRNA(Glu) + 16 Gly-tRNA(Gly) + 14 His-tRNA(His) + 32 Ile-tRNA(Ile) + 64 Leu-tRNA(Leu) + 29 Lys-tRNA(Lys) + 12 Met-tRNA(Met) + 22 Phe-tRNA(Phe) + 16 Pro-tRNA(Pro) + 21 Ser-tRNA(Ser) + 20 Thr-tRNA(Thr) + 3 Trp-tRNA(Trp) + 23 Tyr-tRNA(Tyr) + 26 Val-tRNA(Val) -> 1782 H+ + 1782 phosphate + 891 ADP + 891 GDP + 21 tRNA(Ala) + 18 tRNA(Arg) + 22 tRNA(Asn) + 27 tRNA(Asp) + 8 tRNA(Cys) + 18 tRNA(Gln) + 33 tRNA(Glu) + 16 tRNA(Gly) + 14 tRNA(His) + 32 tRNA(Ile) + 64 tRNA(Leu) + 29 tRNA(Lys) + 12 tRNA(Met) + 22 tRNA(Phe) + 16 tRNA(Pro) + 21 tRNA(Ser) + 20 tRNA(Thr) + 3 tRNA(Trp) + 23 tRNA(Tyr) + 26 tRNA(Val) + YHR190W_peptide | cytoplasm | - | - | -
r_YHR201C_peptide_translation | 1594 H2O + 797 ATP + 797 GTP + 18 Ala-tRNA(Ala) + 19 Arg-tRNA(Arg) + 22 Asn-tRNA(Asn) + 26 Asp-tRNA(Asp) + 5 Cys-tRNA(Cys) + 15 Gln-tRNA(Gln) + 34 Glu-tRNA(Glu) + 24 Gly-tRNA(Gly) + 7 His-tRNA(His) + 27 Ile-tRNA(Ile) + 43 Leu-tRNA(Leu) + 32 Lys-tRNA(Lys) + 9 Met-tRNA(Met) + 15 Phe-tRNA(Phe) + 9 Pro-tRNA(Pro) + 35 Ser-tRNA(Ser) + 9 Thr-tRNA(Thr) + 3 Trp-tRNA(Trp) + 14 Tyr-tRNA(Tyr) + 32 Val-tRNA(Val) -> 1594 H+ + 1594 phosphate + 797 ADP + 797 GDP + 18 tRNA(Ala) + 19 tRNA(Arg) + 22 tRNA(Asn) + 26 tRNA(Asp) + 5 tRNA(Cys) + 15 tRNA(Gln) + 34 tRNA(Glu) + 24 tRNA(Gly) + 7 tRNA(His) + 27 tRNA(Ile) + 43 tRNA(Leu) + 32 tRNA(Lys) + 9 tRNA(Met) + 15 tRNA(Phe) + 9 tRNA(Pro) + 35 tRNA(Ser) + 9 tRNA(Thr) + 3 tRNA(Trp) + 14 tRNA(Tyr) + 32 tRNA(Val) + YHR201C_peptide | cytoplasm | - | - | -
r_YHR208W_peptide_translation | 1578 H2O + 789 ATP + 789 GTP + 30 Ala-tRNA(Ala) + 17 Arg-tRNA(Arg) + 19 Asn-tRNA(Asn) + 15 Asp-tRNA(Asp) + 4 Cys-tRNA(Cys) + 15 Gln-tRNA(Gln) + 23 Glu-tRNA(Glu) + 34 Gly-tRNA(Gly) + 6 His-tRNA(His) + 21 Ile-tRNA(Ile) + 40 Leu-tRNA(Leu) + 28 Lys-tRNA(Lys) + 8 Met-tRNA(Met) + 14 Phe-tRNA(Phe) + 26 Pro-tRNA(Pro) + 17 Ser-tRNA(Ser) + 32 Thr-tRNA(Thr) + 8 Trp-tRNA(Trp) + 15 Tyr-tRNA(Tyr) + 22 Val-tRNA(Val) -> 1578 H+ + 1578 phosphate + 789 ADP + 789 GDP + 30 tRNA(Ala) + 17 tRNA(Arg) + 19 tRNA(Asn) + 15 tRNA(Asp) + 4 tRNA(Cys) + 15 tRNA(Gln) + 23 tRNA(Glu) + 34 tRNA(Gly) + 6 tRNA(His) + 21 tRNA(Ile) + 40 tRNA(Leu) + 28 tRNA(Lys) + 8 tRNA(Met) + 14 tRNA(Phe) + 26 tRNA(Pro) + 17 tRNA(Ser) + 32 tRNA(Thr) + 8 tRNA(Trp) + 15 tRNA(Tyr) + 22 tRNA(Val) + YHR208W_peptide | cytoplasm | - | - | -
r_YHR215W_peptide_translation | 1874 H2O + 937 ATP + 937 GTP + 29 Ala-tRNA(Ala) + 15 Arg-tRNA(Arg) + 33 Asn-tRNA(Asn) + 33 Asp-tRNA(Asp) + 9 Cys-tRNA(Cys) + 16 Gln-tRNA(Gln) + 24 Glu-tRNA(Glu) + 30 Gly-tRNA(Gly) + 9 His-tRNA(His) + 23 Ile-tRNA(Ile) + 35 Leu-tRNA(Leu) + 25 Lys-tRNA(Lys) + 9 Met-tRNA(Met) + 26 Phe-tRNA(Phe) + 13 Pro-tRNA(Pro) + 39 Ser-tRNA(Ser) + 37 Thr-tRNA(Thr) + 7 Trp-tRNA(Trp) + 28 Tyr-tRNA(Tyr) + 28 Val-tRNA(Val) -> 1874 H+ + 1874 phosphate + 937 ADP + 937 GDP + 29 tRNA(Ala) + 15 tRNA(Arg) + 33 tRNA(Asn) + 33 tRNA(Asp) + 9 tRNA(Cys) + 16 tRNA(Gln) + 24 tRNA(Glu) + 30 tRNA(Gly) + 9 tRNA(His) + 23 tRNA(Ile) + 35 tRNA(Leu) + 25 tRNA(Lys) + 9 tRNA(Met) + 26 tRNA(Phe) + 13 tRNA(Pro) + 39 tRNA(Ser) + 37 tRNA(Thr) + 7 tRNA(Trp) + 28 tRNA(Tyr) + 28 tRNA(Val) + YHR215W_peptide | cytoplasm | - | - | -
r_YHR216W_peptide_translation | 2098 H2O + 1049 ATP + 1049 GTP + 36 Ala-tRNA(Ala) + 23 Arg-tRNA(Arg) + 29 Asn-tRNA(Asn) + 26 Asp-tRNA(Asp) + 8 Cys-tRNA(Cys) + 21 Gln-tRNA(Gln) + 25 Glu-tRNA(Glu) + 53 Gly-tRNA(Gly) + 7 His-tRNA(His) + 29 Ile-tRNA(Ile) + 50 Leu-tRNA(Leu) + 34 Lys-tRNA(Lys) + 21 Met-tRNA(Met) + 18 Phe-tRNA(Phe) + 16 Pro-tRNA(Pro) + 39 Ser-tRNA(Ser) + 35 Thr-tRNA(Thr) + Trp-tRNA(Trp) + 13 Tyr-tRNA(Tyr) + 40 Val-tRNA(Val) -> 2098 H+ + 2098 phosphate + 1049 ADP + 1049 GDP + 36 tRNA(Ala) + 23 tRNA(Arg) + 29 tRNA(Asn) + 26 tRNA(Asp) + 8 tRNA(Cys) + 21 tRNA(Gln) + 25 tRNA(Glu) + 53 tRNA(Gly) + 7 tRNA(His) + 29 tRNA(Ile) + 50 tRNA(Leu) + 34 tRNA(Lys) + 21 tRNA(Met) + 18 tRNA(Phe) + 16 tRNA(Pro) + 39 tRNA(Ser) + 35 tRNA(Thr) + tRNA(Trp) + 13 tRNA(Tyr) + 40 tRNA(Val) + YHR216W_peptide | cytoplasm | - | - | -
r_YIL002C_peptide_translation | 3790 H2O + 1895 ATP + 1895 GTP + 38 Ala-tRNA(Ala) + 44 Arg-tRNA(Arg) + 39 Asn-tRNA(Asn) + 62 Asp-tRNA(Asp) + 10 Cys-tRNA(Cys) + 28 Gln-tRNA(Gln) + 67 Glu-tRNA(Glu) + 51 Gly-tRNA(Gly) + 18 His-tRNA(His) + 75 Ile-tRNA(Ile) + 84 Leu-tRNA(Leu) + 78 Lys-tRNA(Lys) + 14 Met-tRNA(Met) + 48 Phe-tRNA(Phe) + 38 Pro-tRNA(Pro) + 86 Ser-tRNA(Ser) + 49 Thr-tRNA(Thr) + 13 Trp-tRNA(Trp) + 45 Tyr-tRNA(Tyr) + 60 Val-tRNA(Val) -> 3790 H+ + 3790 phosphate + 1895 ADP + 1895 GDP + 38 tRNA(Ala) + 44 tRNA(Arg) + 39 tRNA(Asn) + 62 tRNA(Asp) + 10 tRNA(Cys) + 28 tRNA(Gln) + 67 tRNA(Glu) + 51 tRNA(Gly) + 18 tRNA(His) + 75 tRNA(Ile) + 84 tRNA(Leu) + 78 tRNA(Lys) + 14 tRNA(Met) + 48 tRNA(Phe) + 38 tRNA(Pro) + 86 tRNA(Ser) + 49 tRNA(Thr) + 13 tRNA(Trp) + 45 tRNA(Tyr) + 60 tRNA(Val) + YIL002C_peptide | cytoplasm | - | - | -
r_YIL006W_peptide_translation | 1498 H2O + 749 ATP + 749 GTP + 25 Ala-tRNA(Ala) + 18 Arg-tRNA(Arg) + 13 Asn-tRNA(Asn) + 11 Asp-tRNA(Asp) + 5 Cys-tRNA(Cys) + 17 Gln-tRNA(Gln) + 18 Glu-tRNA(Glu) + 22 Gly-tRNA(Gly) + 10 His-tRNA(His) + 27 Ile-tRNA(Ile) + 39 Leu-tRNA(Leu) + 16 Lys-tRNA(Lys) + 10 Met-tRNA(Met) + 24 Phe-tRNA(Phe) + 21 Pro-tRNA(Pro) + 31 Ser-tRNA(Ser) + 28 Thr-tRNA(Thr) + 3 Trp-tRNA(Trp) + 16 Tyr-tRNA(Tyr) + 20 Val-tRNA(Val) -> 1498 H+ + 1498 phosphate + 749 ADP + 749 GDP + 25 tRNA(Ala) + 18 tRNA(Arg) + 13 tRNA(Asn) + 11 tRNA(Asp) + 5 tRNA(Cys) + 17 tRNA(Gln) + 18 tRNA(Glu) + 22 tRNA(Gly) + 10 tRNA(His) + 27 tRNA(Ile) + 39 tRNA(Leu) + 16 tRNA(Lys) + 10 tRNA(Met) + 24 tRNA(Phe) + 21 tRNA(Pro) + 31 tRNA(Ser) + 28 tRNA(Thr) + 3 tRNA(Trp) + 16 tRNA(Tyr) + 20 tRNA(Val) + YIL006W_peptide | cytoplasm | - | - | -
r_YIL009W_peptide_translation | 2782 H2O + 1391 ATP + 1391 GTP + 45 Ala-tRNA(Ala) + 28 Arg-tRNA(Arg) + 29 Asn-tRNA(Asn) + 29 Asp-tRNA(Asp) + 10 Cys-tRNA(Cys) + 13 Gln-tRNA(Gln) + 49 Glu-tRNA(Glu) + 51 Gly-tRNA(Gly) + 16 His-tRNA(His) + 56 Ile-tRNA(Ile) + 52 Leu-tRNA(Leu) + 67 Lys-tRNA(Lys) + 19 Met-tRNA(Met) + 28 Phe-tRNA(Phe) + 28 Pro-tRNA(Pro) + 44 Ser-tRNA(Ser) + 34 Thr-tRNA(Thr) + 11 Trp-tRNA(Trp) + 27 Tyr-tRNA(Tyr) + 59 Val-tRNA(Val) -> 2782 H+ + 2782 phosphate + 1391 ADP + 1391 GDP + 45 tRNA(Ala) + 28 tRNA(Arg) + 29 tRNA(Asn) + 29 tRNA(Asp) + 10 tRNA(Cys) + 13 tRNA(Gln) + 49 tRNA(Glu) + 51 tRNA(Gly) + 16 tRNA(His) + 56 tRNA(Ile) + 52 tRNA(Leu) + 67 tRNA(Lys) + 19 tRNA(Met) + 28 tRNA(Phe) + 28 tRNA(Pro) + 44 tRNA(Ser) + 34 tRNA(Thr) + 11 tRNA(Trp) + 27 tRNA(Tyr) + 59 tRNA(Val) + YIL009W_peptide | cytoplasm | - | - | -
r_YIL010W_peptide_translation | 866 H2O + 433 ATP + 433 GTP + 14 Ala-tRNA(Ala) + 12 Arg-tRNA(Arg) + 11 Asn-tRNA(Asn) + 10 Asp-tRNA(Asp) + 2 Cys-tRNA(Cys) + 7 Gln-tRNA(Gln) + 19 Glu-tRNA(Glu) + 10 Gly-tRNA(Gly) + 3 His-tRNA(His) + 12 Ile-tRNA(Ile) + 18 Leu-tRNA(Leu) + 25 Lys-tRNA(Lys) + 3 Met-tRNA(Met) + 10 Phe-tRNA(Phe) + 12 Pro-tRNA(Pro) + 20 Ser-tRNA(Ser) + 8 Thr-tRNA(Thr) + 4 Tyr-tRNA(Tyr) + 16 Val-tRNA(Val) -> 866 H+ + 866 phosphate + 433 ADP + 433 GDP + 14 tRNA(Ala) + 12 tRNA(Arg) + 11 tRNA(Asn) + 10 tRNA(Asp) + 2 tRNA(Cys) + 7 tRNA(Gln) + 19 tRNA(Glu) + 10 tRNA(Gly) + 3 tRNA(His) + 12 tRNA(Ile) + 18 tRNA(Leu) + 25 tRNA(Lys) + 3 tRNA(Met) + 10 tRNA(Phe) + 12 tRNA(Pro) + 20 tRNA(Ser) + 8 tRNA(Thr) + 4 tRNA(Tyr) + 16 tRNA(Val) + YIL010W_peptide | cytoplasm | - | - | -
r_YIL013C_peptide_translation | 5650 H2O + 2825 ATP + 2825 GTP + 80 Ala-tRNA(Ala) + 50 Arg-tRNA(Arg) + 71 Asn-tRNA(Asn) + 67 Asp-tRNA(Asp) + 33 Cys-tRNA(Cys) + 51 Gln-tRNA(Gln) + 69 Glu-tRNA(Glu) + 69 Gly-tRNA(Gly) + 35 His-tRNA(His) + 98 Ile-tRNA(Ile) + 143 Leu-tRNA(Leu) + 76 Lys-tRNA(Lys) + 33 Met-tRNA(Met) + 98 Phe-tRNA(Phe) + 52 Pro-tRNA(Pro) + 124 Ser-tRNA(Ser) + 86 Thr-tRNA(Thr) + 20 Trp-tRNA(Trp) + 65 Tyr-tRNA(Tyr) + 92 Val-tRNA(Val) -> 5650 H+ + 5650 phosphate + 2825 ADP + 2825 GDP + 80 tRNA(Ala) + 50 tRNA(Arg) + 71 tRNA(Asn) + 67 tRNA(Asp) + 33 tRNA(Cys) + 51 tRNA(Gln) + 69 tRNA(Glu) + 69 tRNA(Gly) + 35 tRNA(His) + 98 tRNA(Ile) + 143 tRNA(Leu) + 76 tRNA(Lys) + 33 tRNA(Met) + 98 tRNA(Phe) + 52 tRNA(Pro) + 124 tRNA(Ser) + 86 tRNA(Thr) + 20 tRNA(Trp) + 65 tRNA(Tyr) + 92 tRNA(Val) + YIL013C_peptide | cytoplasm | - | - | -
r_YIL020C_peptide_translation | 1050 H2O + 525 ATP + 525 GTP + 11 Ala-tRNA(Ala) + 10 Arg-tRNA(Arg) + 11 Asn-tRNA(Asn) + 23 Asp-tRNA(Asp) + 8 Cys-tRNA(Cys) + 10 Gln-tRNA(Gln) + 17 Glu-tRNA(Glu) + 22 Gly-tRNA(Gly) + 6 His-tRNA(His) + 12 Ile-tRNA(Ile) + 30 Leu-tRNA(Leu) + 24 Lys-tRNA(Lys) + 3 Met-tRNA(Met) + 11 Phe-tRNA(Phe) + 4 Pro-tRNA(Pro) + 13 Ser-tRNA(Ser) + 15 Thr-tRNA(Thr) + 7 Trp-tRNA(Trp) + 6 Tyr-tRNA(Tyr) + 19 Val-tRNA(Val) -> 1050 H+ + 1050 phosphate + 525 ADP + 525 GDP + 11 tRNA(Ala) + 10 tRNA(Arg) + 11 tRNA(Asn) + 23 tRNA(Asp) + 8 tRNA(Cys) + 10 tRNA(Gln) + 17 tRNA(Glu) + 22 tRNA(Gly) + 6 tRNA(His) + 12 tRNA(Ile) + 30 tRNA(Leu) + 24 tRNA(Lys) + 3 tRNA(Met) + 11 tRNA(Phe) + 4 tRNA(Pro) + 13 tRNA(Ser) + 15 tRNA(Thr) + 7 tRNA(Trp) + 6 tRNA(Tyr) + 19 tRNA(Val) + YIL020C_peptide | cytoplasm | - | - | -
r_YIL023C_peptide_translation | 1390 H2O + 695 ATP + 695 GTP + 29 Ala-tRNA(Ala) + 7 Arg-tRNA(Arg) + 12 Asn-tRNA(Asn) + 11 Asp-tRNA(Asp) + 4 Cys-tRNA(Cys) + 11 Gln-tRNA(Gln) + 11 Glu-tRNA(Glu) + 25 Gly-tRNA(Gly) + 20 His-tRNA(His) + 29 Ile-tRNA(Ile) + 41 Leu-tRNA(Leu) + 11 Lys-tRNA(Lys) + 11 Met-tRNA(Met) + 22 Phe-tRNA(Phe) + 11 Pro-tRNA(Pro) + 39 Ser-tRNA(Ser) + 21 Thr-tRNA(Thr) + 2 Trp-tRNA(Trp) + 6 Tyr-tRNA(Tyr) + 24 Val-tRNA(Val) -> 1390 H+ + 1390 phosphate + 695 ADP + 695 GDP + 29 tRNA(Ala) + 7 tRNA(Arg) + 12 tRNA(Asn) + 11 tRNA(Asp) + 4 tRNA(Cys) + 11 tRNA(Gln) + 11 tRNA(Glu) + 25 tRNA(Gly) + 20 tRNA(His) + 29 tRNA(Ile) + 41 tRNA(Leu) + 11 tRNA(Lys) + 11 tRNA(Met) + 22 tRNA(Phe) + 11 tRNA(Pro) + 39 tRNA(Ser) + 21 tRNA(Thr) + 2 tRNA(Trp) + 6 tRNA(Tyr) + 24 tRNA(Val) + YIL023C_peptide | cytoplasm | - | - | -